A KEGG organism pathway
Organism: Massilia sp. NR 4-1 (Prokaryotes > Bacteria > Betaproteobacteria > Massilia)
The steps and any description are KEGG's general ones. This genome's genes are matched to them by orthology.

[Genes]
  ACZ75_25840: DNA mismatch repair protein MutS [K03555]
  mutL (ACZ75_23310): DNA mismatch repair protein [K03572]
  ACZ75_14615: DNA helicase [K03657; EC 5.6.2.4]
  ACZ75_22200: hypothetical protein [K03657; EC 5.6.2.4]
  sbcB (ACZ75_12695): exonuclease I [K01141; EC 3.1.11.1]
  ACZ75_11890: exodeoxyribonuclease VII large subunit [K03601; EC 3.1.11.6]
  ACZ75_14560: exodeoxyribonuclease [K03602; EC 3.1.11.6]
  ACZ75_07215: single-stranded DNA exonuclease [K07462; EC 3.1.-.-]
  ACZ75_20200: single-stranded DNA-binding protein [K03111]
  dnaE (ACZ75_23815): DNA polymerase III subunit alpha [K02337; EC 2.7.7.7]
  ACZ75_20680: DNA polymerase III subunit beta [K02338; EC 2.7.7.7]
  ACZ75_10560: DNA polymerase III subunit gamma/tau [K02343; EC 2.7.7.7]
  ACZ75_21515: DNA polymerase III subunit delta [K02340; EC 2.7.7.7]
  ACZ75_05055: DNA polymerase III subunit delta' [K02341; EC 2.7.7.7]
  ACZ75_06900: DNA polymerase III subunit epsilon [K02342; EC 2.7.7.7]
  ACZ75_06275: DNA polymerase III subunit alpha [K02342; EC 2.7.7.7]
  ACZ75_24485: DNA polymerase III subunit chi [K02339; EC 2.7.7.7]
  ACZ75_03465: aromatic ring-opening dioxygenase LigA [K01972; EC 6.5.1.2]
  ACZ75_10795: restriction endonuclease subunit M [K06223; EC 2.1.1.72]

Name of this pathway: Mismatch repair - Massilia sp. NR 4-1
KEGG pathway mnr03430
Class: Genetic Information Processing > Replication and repair
